One subsystem of 2015_07_24_model (marichards/methanococcus), a genome-scale metabolic model of an organism or community that the file does not name: 6 reactions and 4 genes.

1. ATP:4-amino-5-hydroxymethyl-2-methylpyrimidine 5-phosphotransferase, EC 2.7.1.49
   ATP + Toxopyrimidine ⇌ ADP + 4-Amino-5-phosphomethyl-2-methylpyrimidine  (cytosol)
   Genes: mmp1639

2. ATP:4-amino-2-methyl-5-phosphomethylpyrimidine phosphotransferase, EC 2.7.4.7
   ATP + 4-Amino-5-phosphomethyl-2-methylpyrimidine ⇌ ADP + 4-Amino-2-methyl-5-diphosphomethylpyrimidine  (cytosol)
   Genes: mmp1639

3. 2-Methyl-4-amino-5-hydroxymethylpyrimidine-diphosphate:4-methyl-5-, EC 2.5.1.3
   H + 4-Amino-2-methyl-5-diphosphomethylpyrimidine + 4-Methyl-5-2-phosphoethyl-thiazole ⇌ PPi + Thiamine_phosphate  (cytosol)
   Genes: mmp1139

4. ATP:thiamin-phosphate phosphotransferase, EC 2.7.4.16
   ATP + Thiamine_phosphate ⇌ ADP + TPP  (cytosol)
   Genes: mmp1124

5. ATP:4-methyl-5-(2-hydroxyethyl)-thiazole 2-phosphotransferase, EC 2.7.1.50
   ATP + 4-Methyl-5-2-hydroxyethyl-thiazole ⇌ ADP + 4-Methyl-5-2-phosphoethyl-thiazole  (cytosol)
   Genes: mmp1138

6. ATP:thiamine phosphotransferase, EC 2.7.1.89
   ATP + Thiamin → ADP + Thiamine_phosphate  (cytosol)

Genes: mmp1639, mmp1139, mmp1124, mmp1138

Subsystem: Thiamin Biosynthesis